Bifidobacterium shunt in an organism or community that the file does not name
Subsystem of GCA_051201525.1 (dienerlab/2026_strain_course), a genome-scale metabolic model of an organism or community that the file does not name. It holds 56 reactions and 9 genes.

1. ATP:D-glucose 6-phosphotransferase, EC 2.7.1.1, 2.7.1.2
   ATP + D-Glucose => H+ + ADP + D-glucose-6-phosphate  (cytosol)
   Genes: CP170812_1_29

2. D-glucose-6-phosphate aldose-ketose-isomerase, EC 5.3.1.9
   D-glucose-6-phosphate <=> D-fructose-6-phosphate  (cytosol)
   Genes: CP170812_1_2086 or CP170812_1_2906

3. beta-D-Glucose 6-phosphate ketol-isomerase, EC 5.3.1.9
   beta-D-Glucose 6-phosphate <=> D-fructose-6-phosphate  (cytosol)
   Genes: CP170812_1_2086 or CP170812_1_2906

4. alpha-D-Glucose 6-phosphate ketol-isomerase, EC 5.3.1.9
   D-glucose-6-phosphate <=> beta-D-Glucose 6-phosphate  (cytosol)
   Genes: CP170812_1_2086 or CP170812_1_2906

5. ATP:acetate phosphotransferase, EC 2.7.2.1
   ATP + Acetate <=> ADP + Acetylphosphate  (cytosol)
   Genes: CP170812_1_643

6. 2-phospho-D-glycerate hydro-lyase (phosphoenolpyruvate-forming), EC 4.2.1.11
   2-Phospho-D-glycerate <=> H2O + Phosphoenolpyruvate  (cytosol)
   Genes: CP170812_1_2718

7. ATP:pyruvate 2-O-phosphotransferase, EC 2.7.1.40
   H+ + ADP + Phosphoenolpyruvate => Pyruvate + ATP  (cytosol)
   Genes: CP170812_1_2332

8. GTP:pyruvate 2-O-phosphotransferase, EC 2.7.1.40
   H+ + Phosphoenolpyruvate + GDP => Pyruvate + GTP  (cytosol)
   Genes: CP170812_1_2332

9. CTP:pyruvate 2-O-phosphotransferase, EC 2.7.1.40
   H+ + Phosphoenolpyruvate + CDP => Pyruvate + CTP  (cytosol)
   Genes: CP170812_1_2332

10. UTP:pyruvate 2-O-phosphotransferase, EC 2.7.1.40
   H+ + UDP + Phosphoenolpyruvate => Pyruvate + UTP  (cytosol)
   Genes: CP170812_1_2332

11. ITP:pyruvate 2-O-phosphotransferase, EC 2.7.1.40
   H+ + Phosphoenolpyruvate + IDP => Pyruvate + ITP  (cytosol)
   Genes: CP170812_1_2332

12. ITP:D-glucose 6-phosphotransferase, EC 2.7.1.1, 2.7.1.2
   D-Glucose + ITP => H+ + D-glucose-6-phosphate + IDP  (cytosol)
   Genes: CP170812_1_29

13. ITP:D-fructose 6-phosphotransferase, EC 2.7.1.1, 2.7.1.2
   ITP + D-Fructose => H+ + IDP + D-fructose-6-phosphate  (cytosol)
   Genes: CP170812_1_29

14. ITP:D-mannose 6-phosphotransferase, EC 2.7.1.1, 2.7.1.2
   ITP + D-Mannose => H+ + IDP + D-mannose-6-phosphate  (cytosol)
   Genes: CP170812_1_29

15. ITP:D-glucosamine 6-phosphotransferase, EC 2.7.1.1, 2.7.1.2
   ITP + GLUM => H+ + IDP + D-Glucosamine phosphate  (cytosol)
   Genes: CP170812_1_29

16. ITP:D-hexose 6-phosphotransferase, EC 2.7.1.1, 2.7.1.2
   ITP + D-Hexose => IDP + D-Hexose 6-phosphate  (cytosol)
   Genes: CP170812_1_29

17. ITP:D-hexose 6-phosphotransferase, EC 2.7.1.1, 2.7.1.2
   ITP + Sorbitol => H+ + IDP + Sorbitol 6-phosphate  (cytosol)
   Genes: CP170812_1_29

18. ITP:D-glucose 6-phosphotransferase, EC 2.7.1.1, 2.7.1.2
   ITP + ALPHA-D-GLUCOSE => H+ + IDP + 6-O-phosphonato-alpha-D-glucopyranose  (cytosol)
   Genes: CP170812_1_29

19. alpha-D-Glucose 6-phosphate ketol-isomerase, EC 5.3.1.9
   6-O-phosphonato-alpha-D-glucopyranose <=> 6-O-phosphonato-beta-D-fructofuranose  (cytosol)
   Genes: CP170812_1_2086 or CP170812_1_2906

20. ITP:D-glucose 6-phosphotransferase, EC 2.7.1.1, 2.7.1.2
   beta-D-Glucose + ITP => H+ + IDP + beta-D-Glucose 6-phosphate  (cytosol)
   Genes: CP170812_1_29

21. ITP:D-fructose 6-phosphotransferase, EC 2.7.1.1, 2.7.1.2
   ITP + D-Fructose => H+ + IDP + 6-O-phosphonato-beta-D-fructofuranose  (cytosol)
   Genes: CP170812_1_29

22. ITP:D-mannose 6-phosphotransferase, EC 2.7.1.1, 2.7.1.2
   ITP + ALPHA-D-MANNOSE => H+ + IDP + D-mannose-6-phosphate  (cytosol)
   Genes: CP170812_1_29

23. ITP:D-mannose 6-phosphotransferase, EC 2.7.1.1, 2.7.1.2
   ITP + beta-D-Mannose => H+ + IDP + D-mannose-6-phosphate  (cytosol)
   Genes: CP170812_1_29

24. ITP:D-glucosamine 6-phosphotransferase, EC 2.7.1.1, 2.7.1.2
   ITP + beta-D-Glucosamine => H+ + IDP + D-Glucosamine phosphate  (cytosol)
   Genes: CP170812_1_29

25. dATP:pyruvate 2-O-phosphotransferase, EC 2.7.1.40
   H+ + Phosphoenolpyruvate + dADP => Pyruvate + dATP  (cytosol)
   Genes: CP170812_1_2332

26. dATP:D-glucose 6-phosphotransferase, EC 2.7.1.1, 2.7.1.2
   D-Glucose + dATP => H+ + D-glucose-6-phosphate + dADP  (cytosol)
   Genes: CP170812_1_29

27. dATP:D-fructose 6-phosphotransferase, EC 2.7.1.1, 2.7.1.2
   D-Fructose + dATP => H+ + D-fructose-6-phosphate + dADP  (cytosol)
   Genes: CP170812_1_29

28. dATP:D-mannose 6-phosphotransferase, EC 2.7.1.1, 2.7.1.2
   dATP + D-Mannose => H+ + dADP + D-mannose-6-phosphate  (cytosol)
   Genes: CP170812_1_29

29. dATP:D-glucosamine 6-phosphotransferase, EC 2.7.1.1, 2.7.1.2
   dATP + GLUM => H+ + D-Glucosamine phosphate + dADP  (cytosol)
   Genes: CP170812_1_29

30. dATP:D-hexose 6-phosphotransferase, EC 2.7.1.1, 2.7.1.2
   dATP + D-Hexose => dADP + D-Hexose 6-phosphate  (cytosol)
   Genes: CP170812_1_29

31. dATP:D-hexose 6-phosphotransferase, EC 2.7.1.1, 2.7.1.2
   dATP + Sorbitol => H+ + dADP + Sorbitol 6-phosphate  (cytosol)
   Genes: CP170812_1_29

32. dATP:D-glucose 6-phosphotransferase, EC 2.7.1.1, 2.7.1.2
   dATP + ALPHA-D-GLUCOSE => H+ + dADP + 6-O-phosphonato-alpha-D-glucopyranose  (cytosol)
   Genes: CP170812_1_29

33. dATP:D-glucose 6-phosphotransferase, EC 2.7.1.1, 2.7.1.2
   beta-D-Glucose + dATP => H+ + dADP + beta-D-Glucose 6-phosphate  (cytosol)
   Genes: CP170812_1_29

34. dATP:D-fructose 6-phosphotransferase, EC 2.7.1.1, 2.7.1.2
   D-Fructose + dATP => H+ + dADP + 6-O-phosphonato-beta-D-fructofuranose  (cytosol)
   Genes: CP170812_1_29

35. dATP:D-mannose 6-phosphotransferase, EC 2.7.1.1, 2.7.1.2
   dATP + ALPHA-D-MANNOSE => H+ + dADP + D-mannose-6-phosphate  (cytosol)
   Genes: CP170812_1_29

36. dATP:D-mannose 6-phosphotransferase, EC 2.7.1.1, 2.7.1.2
   dATP + beta-D-Mannose => H+ + dADP + D-mannose-6-phosphate  (cytosol)
   Genes: CP170812_1_29

37. dATP:D-glucosamine 6-phosphotransferase, EC 2.7.1.1, 2.7.1.2
   dATP + beta-D-Glucosamine => H+ + D-Glucosamine phosphate + dADP  (cytosol)
   Genes: CP170812_1_29

38. dGTP:pyruvate 2-O-phosphotransferase, EC 2.7.1.40
   H+ + Phosphoenolpyruvate + dGDP => Pyruvate + dGTP  (cytosol)
   Genes: CP170812_1_2332

39. NTP:pyruvate O2-phosphotransferase, EC 2.7.1.40
   H+ + Phosphoenolpyruvate + NDP => Pyruvate + NTP  (cytosol)
   Genes: CP170812_1_2332

40. ATP:D-fructose 6-phosphotransferase, EC 2.7.1.1, 2.7.1.2
   ATP + D-Fructose => H+ + ADP + D-fructose-6-phosphate  (cytosol)
   Genes: CP170812_1_29

41. D-Glyceraldehyde-3-phosphate:NAD+ oxidoreductase(phosphorylating), EC 1.2.1.12
   Phosphate + NAD + Glyceraldehyde3-phosphate <=> H+ + NADH + 1,3-Bisphospho-D-glycerate  (cytosol)
   Genes: CP170812_1_2095

42. ATP:3-phospho-D-glycerate 1-phosphotransferase, EC 2.7.2.3
   ATP + 3-Phosphoglycerate <=> ADP + 1,3-Bisphospho-D-glycerate  (cytosol)
   Genes: CP170812_1_2093

43. ATP:D-mannose 6-phosphotransferase, EC 2.7.1.1, 2.7.1.2
   ATP + D-Mannose => H+ + ADP + D-mannose-6-phosphate  (cytosol)
   Genes: CP170812_1_29

44. ATP:propanoate phosphotransferase, EC 2.7.2.15, 2.7.2.1
   ATP + Propionate <=> ADP + Propionyl phosphate  (cytosol)
   Genes: CP170812_1_643

45. 2-Phospho-D-glycerate 2,3-phosphomutase, EC 5.4.2.12
   2-Phospho-D-glycerate <=> 3-Phosphoglycerate  (cytosol)
   Genes: CP170812_1_2091

46. ATP:beta-D-glucose 6-phosphotransferase, EC 2.7.1.1, 2.7.1.2
   beta-D-Glucose + ATP => H+ + ADP + beta-D-Glucose 6-phosphate  (cytosol)
   Genes: CP170812_1_29

47. ATP:D-glucosamine 6-phosphotransferase, EC 2.7.1.1, 2.7.1.2
   ATP + GLUM => H+ + ADP + D-Glucosamine phosphate  (cytosol)
   Genes: CP170812_1_29

48. ATP:D-hexose 6-phosphotransferase, EC 2.7.1.1, 2.7.1.2
   ATP + D-Hexose => ADP + D-Hexose 6-phosphate  (cytosol)
   Genes: CP170812_1_29

49. ATP:D-hexose 6-phosphotransferase, EC 2.7.1.1, 2.7.1.2
   ATP + Sorbitol => H+ + ADP + Sorbitol 6-phosphate  (cytosol)
   Genes: CP170812_1_29

50. 3-Phospho-D-erythronate hydro-lyase, EC 4.2.1.11
   3-Phospho-D-erythronate <=> H2O + Phosphoenol-4-deoxy-3-tetrulosonate  (cytosol)
   Genes: CP170812_1_2718

51. ATP:D-fructose 6-phosphotransferase, EC 2.7.1.1, 2.7.1.2
   ATP + D-Fructose => H+ + ADP + 6-O-phosphonato-beta-D-fructofuranose  (cytosol)
   Genes: CP170812_1_29

52. ATP:D-mannose 6-phosphotransferase, EC 2.7.1.1, 2.7.1.2
   ATP + ALPHA-D-MANNOSE => H+ + ADP + D-mannose-6-phosphate  (cytosol)
   Genes: CP170812_1_29

53. ATP:D-mannose 6-phosphotransferase, EC 2.7.1.1, 2.7.1.2
   ATP + beta-D-Mannose => H+ + ADP + D-mannose-6-phosphate  (cytosol)
   Genes: CP170812_1_29

54. ATP:alpha-D-glucose 6-phosphotransferase, EC 2.7.1.1, 2.7.1.2
   ATP + ALPHA-D-GLUCOSE => H+ + ADP + 6-O-phosphonato-alpha-D-glucopyranose  (cytosol)
   Genes: CP170812_1_29

55. ATP:D-glucosamine 6-phosphotransferase, EC 2.7.1.1, 2.7.1.2
   ATP + beta-D-Glucosamine => H+ + ADP + D-Glucosamine phosphate  (cytosol)
   Genes: CP170812_1_29

56. ATP:D-fructose 6-phosphotransferase, EC 2.7.1.1, 2.7.1.2
   ATP + FRUCTOSE => H+ + ADP + 6-O-phosphonato-beta-D-fructofuranose  (cytosol)
   Genes: CP170812_1_29

Genes: CP170812_1_2332, CP170812_1_29, CP170812_1_643, CP170812_1_2718, CP170812_1_2086, CP170812_1_2906, CP170812_1_2095, CP170812_1_2093, CP170812_1_2091